Valine, leucine and isoleucine degradation in Dysgonomonas gadei ATCC BAA-286
Subsystem of 742766.3 (emmamglass/ProbioticsAndWomensHealth), a genome-scale metabolic model of Dysgonomonas gadei ATCC BAA-286. It holds 13 reactions and 10 genes.
The model file names no subsystems; reactions are grouped by the subsystem or pathway that their identifiers have in BiGG, VMH, KEGG or MetaCyc, so a group may be only a fragment of its pathway.
The model names genes by KEGG entries, such as pet:PEIBARAKI_6987. These are probably homologs, not this organism's own genes.

1. Valine Transaminase, EC 2.6.1.42, 2.6.1.6
   L-Valine + 2-Oxoglutarate <=> L-Glutamate + 3-Methyl-2-oxobutanoate  (cytosol)
   Genes: pet:PEIBARAKI_6987

2. Isoleucine Transaminase, EC 2.6.1.42
   L-Isoleucine + 2-Oxoglutarate <=> L-Glutamate + 3MOP  (cytosol)
   Genes: pet:PEIBARAKI_6987

3. BRANCHED-CHAINAMINOTRANSFERLEU-RXN, EC 2.6.1.42, 2.6.1.6, 2.6.1.67
   L-Leucine + 2-Oxoglutarate <=> L-Glutamate + 4MOP  (cytosol)
   Genes: pet:PEIBARAKI_6987

4. 3-methyl-2-oxobutanoate dehydrogenase, 4-Methyl-2-oxopentanoate transforming, EC 1.2.4.4
   4MOP + TPP + H+ <=> 3-Methyl-1-hydroxybutyl-TPP + CO2  (cytosol)
   Genes: sta:STHERM_c19760 or stq:Spith_2022 or vbs:EGM51_15505 or bth:BT_0312

5. 3-methyl-2-oxobutanoate dehydrogenase, 3-Methyl-2-oxopentanoate transforming, EC 1.2.4.4
   TPP + H+ + 3MOP <=> 2-Methyl-1-hydroxybutyl-TPP + CO2  (cytosol)
   Genes: sta:STHERM_c19760 or stq:Spith_2022 or vbs:EGM51_15505 or bth:BT_0312

6. 3-methyl-2-oxobutanoate dehydrogenase, EC 1.2.4.4
   TPP + H+ + 3-Methyl-2-oxobutanoate <=> CO2 + 2-Methyl-1-hydroxypropyl-TPP  (cytosol)
   Genes: sta:STHERM_c19760 or stq:Spith_2022 or vbs:EGM51_15505 or bth:BT_0312

7. 3-methyl-2-oxobutanoate dehydrogenase, 2-Methyl-1-hydroxypropyl-ThPP transforming, EC 1.2.4.4
   2-Methyl-1-hydroxypropyl-TPP + Lipoamide <=> TPP + S-(2-Methylpropionyl)-dihydrolipoamide  (cytosol)
   Genes: sta:STHERM_c19760 or stq:Spith_2022 or vbs:EGM51_15505 or bth:BT_0312

8. Propionyl-Coa Carboxylase, EC 6.4.1.3
   ATP + Propionyl-CoA + H2CO3 => D-methylmalonyl-CoA + ADP + Phosphate + H+  (cytosol)
   Genes: pcon:B0A89_13655

9. Methylmalonyl-Coa Epimerase, EC 5.1.99.1
   L-methylmalonyl-CoA <=> D-methylmalonyl-CoA  (cytosol)
   Genes: dys:G7050_13160

10. (R)-Methylmalonyl-Coa Coa-Carbonylmutase, EC 5.4.99.2
   L-methylmalonyl-CoA <=> Succinyl-CoA  (cytosol)
   Genes: dys:G7050_16125 or dys:G7050_16120

11. (S)-3-Hydroxyisobutyryl-CoA hydro-lyase, EC 4.2.1.17
   Methacrylyl-CoA + H2O <=> (S)-3-Hydroxyisobutyryl-CoA  (cytosol)
   Genes: dex:HWD60_13890

12. Enoyl-Coa Hydratase, 3-Hydroxyisovaleryl-Coa Forming, EC 4.2.1.17
   Dimethylacryloyl-CoA + H2O <=> 3-Hydroxyisovaleryl-CoA  (cytosol)
   Genes: dex:HWD60_13890

13. Unsaturated Acyl-Coa Hydratase, EC 4.2.1.17
   2-methyl-3-hydroxy-butyryl-CoA <=> Tiglyl-CoA + H2O  (cytosol)
   Genes: dex:HWD60_13890

Genes: sta:STHERM_c19760, stq:Spith_2022, vbs:EGM51_15505, bth:BT_0312, pet:PEIBARAKI_6987, pcon:B0A89_13655, dys:G7050_13160, dys:G7050_16125, dys:G7050_16120, dex:HWD60_13890